One subsystem of output_orthofinder_from_ec042 (PaulineGHG/aucomana), a genome-scale metabolic model of an organism or community that the file does not name: 5 reactions and 6 genes.

reaction | equation | compartment | EC | gene rule | PMID
alpha-galactosidase | stachyose + H2O → raffinose + α-D-galactopyranose | cytosol | - | c5124 | -
galactokinase | α-D-galactopyranose + ATP ⇌ H+ + α-D-galactose 1-phosphate + ADP | cytosol | - | c0833 | -
galactose-1-phosphate uridylyltransferase | UDP-α-D-glucose + α-D-galactose 1-phosphate ⇌ UDP-α-D-galactose + α-D-glucopyranose 1-phosphate | cytosol | - | c0834 | -
UDP-glucose 4-epimerase | UDP-α-D-glucose ⇌ UDP-α-D-galactose | cytosol | - | c0835 | -
UTP--glucose-1-phosphate uridylyltransferase | α-D-glucopyranose 1-phosphate + H+ + UTP ⇌ UDP-α-D-glucose + diphosphate | cytosol | - | (c1700) or (c2567) | -

Genes: c0833, c0834, c1700, c2567, c5124, c0835

Subsystem: stachyose degradation